One subsystem of AGORA2 Campylobacter jejuni subsp jejuni LMG 23264, a genome-scale metabolic model of Campylobacter jejuni subsp jejuni LMG 23264, version 2.01: 3 reactions and 1 gene.

reaction | equation | compartment | EC | gene rule | PMID
Glycodeoxycholate hydrolysis by bile salt hydrolase (EC 3.5.1.24), periplasmatic | Glycodeoxycholic Acid + Water => deoxycholic acid + Glycine + proton | periplasm | - | - | -
rxn03289 | 3alpha,7alpha,12alpha,24-Tetrahydroxy-5beta-cholestanoyl-CoA + Nicotinamide adenine dinucleotide <=> 3alpha,7alpha,12alpha-trihydroxy-24-oxo-5beta-cholestan-26-oyl-CoA(4-) + proton + Nicotinamide adenine dinucleotide - reduced | cytosol | - | WP_002858316.1 | -
Taurodeoxycholate hydrolysis by bile salt hydrolase (EC 3.5.1.24), periplasmatic | Water + Taurodeoxycholic acid => deoxycholic acid + Taurine | periplasm | - | - | -

Subsystem: Bile acid metabolism